Glutathione metabolism in Ligilactobacillus aviarius
Subsystem of Lactobacillus aviarius strain UMNLAv3 (Tjmoutinho/Lactobacillus), a genome-scale metabolic model of Ligilactobacillus aviarius. It holds 4 reactions and 2 genes.
The model file names no subsystems; reactions are grouped by the subsystem or pathway that their identifiers have in BiGG, VMH, KEGG or MetaCyc, so a group may be only a fragment of its pathway.

1. L-cysteinylglycine dipeptidase, EC 3.4.11.1, 3.4.11.2, 3.4.11.23
   H2O + Cys-Gly <-> Glycine + L-Cysteine  (cytosol)
   Genes: 1606__SBML_DOT6SBML_DOT__peg_._296

2. Thiosulfate:thiol sulfurtransferase, EC 2.8.1.3
   2 GSH + H2S2O3 <-> H+ + Sulfite + Oxidized glutathione + H2S  (cytosol)
   Genes: 1606__SBML_DOT6SBML_DOT__peg_._1129

3. glutathione:NADP+ oxidoreductase, EC 1.6.4.2, 1.8.1.7
   NADPH + H+ + Oxidized glutathione -> NADP + 2 GSH  (cytosol)

4. glutathione gamma-glutamylaminopeptidase, EC 2.3.2.2, 3.4.19.13
   H2O + GSH -> L-Glutamate + Cys-Gly  (cytosol)